AGORA2 Staphylococcus aureus M0877: genome-scale metabolic model of Staphylococcus aureus M0877 (version 2.01)
AGORA2 reconstructs the metabolism of human-associated microbes: drafts from KBase/ModelSEED refined with the DEMETER pipeline (Heinken et al. 2023, PMID 36658342).

The model has 1396 reactions, 1163 metabolites and 845 genes. Metabolites by compartment: cytosol 1002, extracellular space 161.

Subsystems (reactions, genes):
- Transport, extracellular: 182, 149
- Exchange/demand reaction: 178, 113
- Glycerophospholipid metabolism: 161, 23
- Fatty acid synthesis: 124, 11
- Cell wall biosynthesis: 74, 33
- Nucleotide interconversion: 67, 30
- Valine, leucine, and isoleucine metabolism: 33, 26
- Glycolysis/gluconeogenesis: 33, 32
- Arginine and proline metabolism: 25, 28
- Ubiquinone and other terpenoid-quinone biosynthesis: 24, 10
- Folate metabolism: 24, 18
- Pyrimidine synthesis: 23, 14
- Citric acid cycle: 22, 23
- Pyruvate metabolism: 22, 26
- Glycine, serine, alanine, and threonine metabolism: 22, 23
- Pentose phosphate pathway: 21, 21
- Methionine and cysteine metabolism: 19, 21
- Peptide metabolism: 18, 3
- Histidine metabolism: 17, 17
- Reactions with no subsystem: 15, 21
- Vitamin B2 metabolism: 14, 13
- Aminosugar metabolism: 13, 16
- Vitamin B12 metabolism: 11, 3
- CoA synthesis: 11, 10
- Purine synthesis: 11, 12
- Phenylalanine metabolism: 11, 12
- Purine catabolism: 10, 9
- Heme synthesis: 10, 10
- Pyrimidine catabolism: 10, 4
- NAD metabolism: 10, 8
- Lysine metabolism: 9, 10
- Galactose metabolism: 9, 8
- Tryptophan metabolism: 9, 15
- Fatty acid oxidation: 9, 8
- Thiamine metabolism: 9, 9
- Alanine and aspartate metabolism: 8, 9
- Glutamate metabolism: 7, 8
- Terpenoid backbone biosynthesis: 7, 4
- Glyoxylate and dicarboxylate metabolism: 7, 8
- Glutathione metabolism: 6, 4
- Urea cycle: 6, 7
- Cholesterol metabolism: 6, 5
- Fructose and mannose metabolism: 6, 6
- Propanoate metabolism: 5, 7
- Butanoate metabolism: 5, 5
- Biotin metabolism: 5, 6
- Squalene and cholesterol synthesis: 5, 5
- Starch and sucrose metabolism: 5, 4
- Unassigned: 5, 4
- Beta-alanine metabolism: 4, 3
- Drug metabolism: 4, 3
- Nucleotide salvage pathway: 4, 4
- Vitamin B6 metabolism: 3, 4
- Pentose and glucuronate interconversions: 3, 3
- Tetrahydrobiopterin metabolism: 3, 2
- Naphthalene degradation: 3, 1
- Inositol phosphate metabolism: 3, 1
- Tyrosine metabolism: 3, 5
- ROS detoxification: 3, 8
- Polycyclic aromatic hydrocarbon degradation: 2, 1
- Aminobenzoate degradation: 2, 2
- Methane metabolism: 2, 2
- Oxidative phosphorylation: 2, 5
- tRNA Charging: 2, 2
- Nitrogen metabolism: 2, 1
- Sulfur metabolism: 2, 4
- Benzoate degradation: 1, 1
- Miscellaneous: 1, 0
- Selenoamino acid metabolism: 1, 1
- Biosynthesis of siderophore group nonribosomal peptides: 1, 1
- Lipoate metabolism: 1, 2
- Others: 1, 1